Model Exported from COBRA Toolbox (hongzhonglu/yeast_GEM_multi_omics_analysis): Alternate carbon metabolism
Organism: Saccharomyces cerevisiae S288C
8 reactions and 5 genes.

reaction | equation | compartment | EC | gene rule | PMID
r_0987: S-formylglutathione hydralase | H2O + S-formylglutathione => formate + glutathione + H+ | cytoplasm | - | YJL068C | -
r_4191: 2-Deoxy-D-glucose 6-phosphate phosphohydrolase | H2O + 2-deoxy-D-glucose 6-phosphate <=> phosphate + 2-deoxy-D-glucose | cytoplasm | - | DOG2 or DOG1 | -
r_4220: 4-nitrophenyl phosphate phosphohydrolase | H2O + 4-nitrophenyl phosphate <=> H+ + phosphate + 4-nitrophenol | cytoplasm | - | PHO13 | -
r_4230: Probable amidase (EC 3.5.1.4) | ammonium + Acrylic acid <=> H2O + Acrylamide | cytoplasm | - | AMD2 | -
r_4390: beta-glucosidase (methyl-alpha-D-glucoside) | H2O + methyl alpha-D-glucopyranoside <=> D-glucose + methanol | cytoplasm | - | - | -
r_4491: arabinose reductase (D-arabinose) | D-arabinose + H+ + NADPH => NADP(+) + D-arabinitol | cytoplasm | - | - | -
r_4569: Carboxylic ester hydrolases | acetate + H+ + Hydroquinone => H2O + 4-hydroxyphenyl acetate | cytoplasm | - | - | -
r_4575: 3-oxopropanoate carboxy-lyase | H+ + 3-oxopropanoate => acetaldehyde + CO2 | cytoplasm | - | - | -

Genes: YJL068C, DOG2, DOG1, PHO13, AMD2